One subsystem of SRR9274944.asm1 (Gibbons-Lab/2021_microbiome_course_data), a genome-scale metabolic model of an organism or community that the file does not name: 20 reactions and 22 genes.
The model file names no subsystems; reactions are grouped by the subsystem or pathway that their identifiers have in BiGG, VMH, KEGG or MetaCyc, so a group may be only a fragment of its pathway.

reaction | equation | compartment | EC | gene rule | PMID
3-deoxy-D-arabino-heptulosonate 7-phosphate synthetase | D-Erythrose 4-phosphate + H2O + Phosphoenolpyruvate -> 2-Dehydro-3-deoxy-D-arabino-heptonate 7-phosphate + Phosphate | cytosol | 2.5.1.54 | k141_10_117 or k141_10_118 | -
3-dehydroquinate synthase | 2-Dehydro-3-deoxy-D-arabino-heptonate 7-phosphate -> 3-Dehydroquinate + Phosphate | cytosol | 4.2.3.4 | k141_18_109 | -
3-dehydroquinate dehydratase, irreversible | 3-Dehydroquinate -> 3-Dehydroshikimate + H2O | cytosol | 4.2.1.10 | k141_15_38 or k141_18_109 or k141_18_110 | -
Shikimate dehydrogenase | 3-Dehydroshikimate + H+ + Nicotinamide adenine dinucleotide phosphate - reduced <-> Nicotinamide adenine dinucleotide phosphate + Shikimate | cytosol | 1.1.1.25, 1.1.1.282 | k141_18_109 or k141_18_248 | -
Shikimate kinase | ATP + Shikimate -> ADP + H+ + Shikimate 5-phosphate | cytosol | 2.7.1.71 | k141_18_109 | -
3-phosphoshikimate 1-carboxyvinyltransferase | Phosphoenolpyruvate + Shikimate 5-phosphate <-> 5-O-(1-Carboxyvinyl)-3-phosphoshikimate + Phosphate | cytosol | 2.5.1.19 | k141_18_109 or k141_18_88 or k141_28_230 | -
Chorismate synthase | 5-O-(1-Carboxyvinyl)-3-phosphoshikimate -> Chorismate + Phosphate | cytosol | 4.2.3.5 | k141_18_108 | -
Anthranilate synthase | Chorismate + L-Glutamine -> Anthranilate + L-Glutamate + H+ + Pyruvate | cytosol | 4.1.3.27 | k141_16_119 or k141_18_195 or (k141_16_119 and k141_18_195) or (k141_18_195 and k141_28_185) | -
Anthranilate phosphoribosyltransferase | Anthranilate + 5-Phospho-alpha-D-ribose 1-diphosphate -> Diphosphate + N-(5-Phospho-D-ribosyl)anthranilate | cytosol | 2.4.2.18 | k141_16_119 or k141_18_195 or k141_28_185 | -
Phosphoribosylanthranilate isomerase (irreversible) | N-(5-Phospho-D-ribosyl)anthranilate -> 1-(2-Carboxyphenylamino)-1-deoxy-D-ribulose 5-phosphate | cytosol | 5.3.1.24 | k141_28_299 | -
Indole-3-glycerol-phosphate synthase | 1-(2-Carboxyphenylamino)-1-deoxy-D-ribulose 5-phosphate + H+ -> C'-(3-Indolyl)-glycerol 3-phosphate + CO2 + H2O | cytosol | 4.1.1.48 | k141_16_119 or k141_18_196 | -
Tryptophan synthase (indoleglycerol phosphate) | C'-(3-Indolyl)-glycerol 3-phosphate + L-Serine -> Glyceraldehyde 3-phosphate + H2O + L-Tryptophan | cytosol | 4.2.1.20 | k141_18_196 or k141_18_197 or (k141_18_196 and k141_18_197) | -
Tryptophan synthase (indoleglycerol phosphate) | C'-(3-Indolyl)-glycerol 3-phosphate -> Glyceraldehyde 3-phosphate + Indole | cytosol | 4.1.2.8, 4.2.1.20 | k141_18_196 or k141_18_197 or (k141_18_196 and k141_18_197) | -
Tryptophan synthase (indole) | Indole + L-Serine -> H2O + L-Tryptophan | cytosol | 4.2.1.122, 4.2.1.20 | k141_18_196 or (k141_18_196 and k141_18_197) | -
Phenylalanine transaminase | 2-Oxoglutarate + L-Phenylalanine <-> L-Glutamate + Phenylpyruvate | cytosol | 2.6.1.1, 2.6.1.5, 2.6.1.57, 2.6.1.9 | k141_10_146 or k141_10_196 or k141_18_241 or k141_26_12 or k141_28_303 | -
Tyrosine transaminase | 2-Oxoglutarate + L-Tyrosine <-> 3-(4-Hydroxyphenyl)pyruvate + L-Glutamate | cytosol | 2.6.1.1, 2.6.1.5, 2.6.1.57, 2.6.1.9 | k141_10_146 or k141_10_196 or k141_18_241 or k141_26_12 or k141_28_303 | -
Tyrosine transaminase  irreversible | 3-(4-Hydroxyphenyl)pyruvate + L-Glutamate -> 2-Oxoglutarate + L-Tyrosine | cytosol | 2.6.1.1, 2.6.1.5, 2.6.1.57, 2.6.1.9 | k141_10_146 | -
Chorismate mutase | Chorismate -> Prephenate | cytosol | 5.4.99.5 | k141_15_51 | -
Prephenate dehydrogenase | Nicotinamide adenine dinucleotide + Prephenate -> 3-(4-Hydroxyphenyl)pyruvate + CO2 + Nicotinamide adenine dinucleotide - reduced | cytosol | 1.3.1.12 | k141_15_51 or k141_28_230 | -
Prephenate dehydratase | H+ + Prephenate -> CO2 + H2O + Phenylpyruvate | cytosol | 4.2.1.51, 4.2.1.91 | k141_28_231 | -

Subsystem: Tyrosine, Tryptophan, and Phenylalanine Metabolism